BmicrotiRI (maureencarey/paradigm): Anaplerotic Reactions
Organism: an organism or community that the file does not name
3 reactions and 2 genes.
The model file names no subsystems; reactions are grouped by the subsystem or pathway that their identifiers have in BiGG, VMH, KEGG or MetaCyc, so a group may be only a fragment of its pathway.

reaction | equation | compartment | EC | gene rule | PMID
Inorganic diphosphatase | H2O + Diphosphate → H+ + 2 Phosphate | cytosol | 3.6.1.1 | - | -
Phosphoenolpyruvate carboxykinase | ATP + Oxaloacetate → ADP + CO2 + Phosphoenolpyruvate | cytosol | 4.1.1.49 | BMR1_02g04175-t32_1-p1 | -
Phosphoenolpyruvate carboxylase | CO2 + H2O + Phosphoenolpyruvate → H+ + Oxaloacetate + Phosphate | cytosol | 4.1.1.31 | BMR1_01G02125-t32_1-p1 | -